blankName (SysBioChalmers/Yarrowia_Multifactor): Phenylalanine metabolism
Organism: Yarrowia lipolytica CLIB122
3 reactions and 3 genes.

1. phenylpyruvate decarboxylase (854_EXP_1)
   H+_p+1 + keto-phenylpyruvate + 2.31181 prot_Q6C9L5 -> carbon dioxide + phenylacetaldehyde  (cytoplasm)
   Genes: YALI0D10131g

2. phenylpyruvate decarboxylase (854_EXP_2)
   H+_p+1 + keto-phenylpyruvate + 0.751488 prot_Q6CDI5 -> carbon dioxide + phenylacetaldehyde  (cytoplasm)
   Genes: YALI0C00253g

3. phenylpyruvate decarboxylase (854_EXP_3)
   H+_p+1 + keto-phenylpyruvate + 0.568794 prot_Q6CA04 -> carbon dioxide + phenylacetaldehyde  (cytoplasm)
   Genes: YALI0D06930g